One subsystem of AGORA2 Staphylococcus aureus subsp aureus T0131, a genome-scale metabolic model of Staphylococcus aureus subsp aureus T0131, version 2.01: 11 reactions and 11 genes.

1. 3-deoxy-D-arabino-heptulosonate 7-phosphate synthetase, EC 4.1.2.15
   D-Erythrose 4-phosphate + Water + Phosphoenolpyruvate => 2-Dehydro-3-deoxy-D-arabino-heptonate 7-phosphate + hydrogenphosphate  (cytosol)
   Genes: SAT0131_RS09055 and unknown genes
   MetaNetX MNXR1486

2. 3-dehydroquinate synthase, EC 4.2.3.4
   2-Dehydro-3-deoxy-D-arabino-heptonate 7-phosphate => 3-Dehydroquinate + hydrogenphosphate  (cytosol)
   Genes: SAT0131_RS07610
   MetaNetX MNXR1594

3. 3-dehydroquinate dehydratase, irreversible, EC 4.2.1.10
   3-Dehydroquinate => 3-Dehydroshikimate + Water  (cytosol)
   Genes: SAT0131_RS04410
   MetaNetX MNXR55233

4. shikimate dehydrogenase, EC 1.1.1.25
   3-Dehydroshikimate + proton + Nicotinamide adenine dinucleotide phosphate - reduced <=> Nicotinamide adenine dinucleotide phosphate + Shikimate  (cytosol)
   Genes: SAT0131_RS08295
   MetaNetX MNXR55917

5. shikimate kinase, EC 2.7.1.71
   ATP + Shikimate => ADP + proton + Shikimate 5-phosphate  (cytosol)
   Genes: 1006543.3.1508_1.peg
   MetaNetX MNXR4842

6. 3-phosphoshikimate 1-carboxyvinyltransferase, EC 2.5.1.19
   Phosphoenolpyruvate + Shikimate 5-phosphate <=> 5-O-(1-Carboxyvinyl)-3-phosphoshikimate + hydrogenphosphate  (cytosol)
   Genes: 1006543.3.1433_6.peg
   MetaNetX MNXR4464

7. chorismate synthase, EC 4.2.3.5
   5-O-(1-Carboxyvinyl)-3-phosphoshikimate => chorismate + hydrogenphosphate  (cytosol)
   Genes: 1006543.3.1435_9.peg
   MetaNetX MNXR1160

8. chorismate mutase, EC 5.4.99.5
   chorismate => Prephenate  (cytosol)
   Genes: 1006543.3.1706_10.peg
   MetaNetX MNXR1159

9. L-arogenate:2-oxoglutarate aminotransferase, EC 2.6.1.57
   L-Arogenate + Oxaloacetate <=> L-aspartate + Prephenate  (cytosol)
   Genes: 1006543.3.1908_21.peg or 1006543.3.727_17.peg
   MetaNetX MNXR8691

10. prephenate dehydratase, EC 4.2.1.51
   proton + Prephenate => Carbon dioxide + Water + keto-phenylpyruvate  (cytosol)
   Genes: 1006543.3.1887_13.peg
   MetaNetX MNXR4404

11. Phenylalanine Transaminase, EC 2.6.1.1, 2.6.1.42, 2.6.1.5, 2.6.1.57, 2.6.1.58, 2.6.1.9
   2-Oxoglutarate + L-phenylalanine <=> L-glutamate + keto-phenylpyruvate  (cytosol)
   Genes: 1006543.3.1908_21.peg or 1006543.3.727_17.peg
   Rhea 25155; KEGG R00694; MetaNetX MNXR102631

Subsystem: Phenylalanine metabolism